Path2Models BMID000000140499: Glycerophospholipid metabolism
Organism: Bacillus cereus (strain AH820)
29 reactions and 42 genes.
The model assigns no subsystems; reactions are grouped by the KEGG pathway of their KEGG reaction, so a group may be only a fragment of its pathway. Arrows are two-way because the pipeline did not curate directions.

reaction | equation | compartment | EC | gene rule | PMID
MNXR58187_i: CDP-diacylglycerol:L-serine 3-phosphatidyltransferase | H(+) + CMP + 3-sn-phosphatidyl-L-serine <=> a CDP-diacylglycerol + L-serine | intracellular | 2.7.8.8 | BCAH820_1041 or BCAH820_1507 or MetaCyc_GHSL_1518_MONOMER or MetaCyc_GHSL_1052_MONOMER | -
MNXR5890_i: CTP:phosphatidate cytidyltransferase | H(+) + diphosphate(3-) + a CDP-diacylglycerol <=> H(+) + a 1,2-diacylglycerol-3-phosphate + CTP(3-) | intracellular | 2.7.7.41 | BCAH820_3834 or MetaCyc_GHSL_3847_MONOMER | -
MNXR7806_i: acyl-CoA:1-acyl-sn-glycerol-3-phosphate 2-O-acyltransferase | a 1,2-diacylglycerol-3-phosphate + CoA <=> 1-acyl-sn-glycerol 3-phosphate + acyl-CoA | intracellular | 2.3.1.51 | BCAH820_0226 or BCAH820_2267 or MetaCyc_GHSL_231_MONOMER or MetaCyc_GHSL_2280_MONOMER | -
MNXR6027_i: acyl-CoA:sn-glycerol-3-phosphate 1-O-acyltransferase | CoA + 1-acyl-sn-glycerol 3-phosphate <=> acyl-CoA + sn-glycerol 3-phosphate(2-) | intracellular | 2.3.1.15 | BCAH820_3615 or BCAH820_3867 or MetaCyc_GHSL_2497_MONOMER or MetaCyc_GHSL_3628_MONOMER or MetaCyc_GHSL_3880_MONOMER | -
MNXR59313_i: Phosphatidylglycerol cholinephosphohydrolase | H2O + sn-glycerol 3-phosphate(2-) <=> H(+) + 1,2-diacyl-sn-glycerol + sn-glycerol 3-phosphate(2-) | intracellular | 3.1.4.3 | BCAH820_0732 | -
MNXR1417_i: ATP:1,2-diacylglycerol 3-phosphotransferase | H(+) + a 1,2-diacylglycerol-3-phosphate + ADP <=> ATP + 1,2-diacyl-sn-glycerol | intracellular | 2.7.1.107 | BCAH820_4324 or MetaCyc_GHSL_4337_MONOMER | -
MNXR26277_i: Phosphatidylcholine cholinephosphohydrolase | H(+) + choline phosphate + 1,2-diacyl-sn-glycerol <=> a 1,2-diacyl-sn-glycero-3-phosphocholine + H2O | intracellular | 3.1.4.3 | BCAH820_0732 or MetaCyc_GHSL_742_MONOMER | -
MNXR56256_i: Phosphatidylcholine 1-acylhydrolase | H(+) + 2-acylglycerophosphocholine + fatty acid anion <=> H(+) + a 1,2-diacyl-sn-glycero-3-phosphocholine + H2O | intracellular | 3.1.1.32 | - | -
MNXR59236_i: Phosphatidylcholine 2-acylhydrolase | H(+) + fatty acid anion + 1-acylglycerophosphocholine <=> H(+) + a 1,2-diacyl-sn-glycero-3-phosphocholine + H2O | intracellular | 3.1.1.4 | MetaCyc_GHSL_832_MONOMER or MetaCyc_GHSL_2039_MONOMER or MetaCyc_GHSL_3955_MONOMER | -
MNXR25497_i: Phosphatidylcholine phosphatidohydrolase | H(+) + a 1,2-diacylglycerol-3-phosphate + choline <=> a 1,2-diacyl-sn-glycero-3-phosphocholine + H2O | intracellular | 3.1.4.4 | - | -
MNXR56065_i: Phosphatidylethanolamine ethanolaminephosphohydrolase | H2O + sn-glycero-3-phosphoethanolamine zwitterion <=> phosphoethanolamine + 1,2-diacyl-sn-glycerol | intracellular | 3.1.4.3 | BCAH820_0732 | -
MNXR4097_i: 1,2-diacyl-sn-glycerol 3-phosphate phosphohydrolase | 1,2-diacyl-sn-glycerol + phosphate <=> a 1,2-diacylglycerol-3-phosphate + H2O | intracellular | 3.1.3.4, 3.1.3.81 | BCAH820_4324 | -
MNXR61271_i: CTP:1,2-diacyl-sn-glycerol 3-phosphotransferase | H(+) + a 1,2-diacylglycerol-3-phosphate + CDP <=> 1,2-diacyl-sn-glycerol + CTP(3-) | intracellular | 2.7.1.174 | BCAH820_4324 | -
MNXR2434_i: CTP:sn-glycerol-3-phosphate cytidylyltransferase | H(+) + diphosphate(3-) + CDP-glycerol(2-) <=> H(+) + CTP(3-) + sn-glycerol 3-phosphate(2-) | intracellular | 2.7.7.39 | - | -
MNXR2803_i: sn-Glycero-3-phosphoethanolamine glycerophosphohydrolase | H2O + sn-glycero-3-phosphoethanolamine zwitterion <=> H(+) + ethanolamine + sn-glycerol 3-phosphate(2-) | intracellular | 3.1.4.2, 3.1.4.46 | BCAH820_0648 or BCAH820_2682 or BCAH820_3517 or BCAH820_4189 or BCAH820_5466 | -
MNXR57369_i: L-1-phosphatidylethanolamine:L-serine phosphatidyltransferase | ethanolamine + 3-sn-phosphatidyl-L-serine <=> sn-glycero-3-phosphoethanolamine zwitterion + L-serine | intracellular | 2.7.8.29 | BCAH820_4360 | -
MNXR56242_i: 1-Acyl-sn-glycero-3-phosphoethanolamine aldehydohydrolase | H2O + 1-acyl-sn-glycero-3-phosphoethanolamine <=> H(+) + sn-glycero-3-phosphoethanolamine zwitterion + fatty acid anion | intracellular | 3.1.1.5 | BCAH820_4878 | -
MNXR5602_i: L-2-Lysophosphatidylethanolamine aldehydohydrolase | H2O + 2-acyl-sn-glycero-3-phosphoethanolamine <=> sn-glycero-3-phosphoethanolamine zwitterion + fatty acid anion | intracellular | 3.1.1.5 | BCAH820_4878 | -
MNXR56382_i: R02744 | H2O + 2-acylglycerophosphocholine <=> H(+) + L-alpha-glycerophosphocholine + fatty acid anion | intracellular | 3.1.1.5 | BCAH820_4878 | -
MNXR54747_i: 1-Acyl-sn-glycero-3-phosphocholine acylhydrolase | H2O + 1-acylglycerophosphocholine <=> L-alpha-glycerophosphocholine + fatty acid anion | intracellular | 3.1.1.4, 3.1.1.5 | BCAH820_4878 | -
MNXR2802_i: sn-Glycero-3-phosphocholine glycerophosphohydrolase | H2O + L-alpha-glycerophosphocholine <=> H(+) + sn-glycerol 3-phosphate(2-) + choline | intracellular | 3.1.4.2, 3.1.4.46 | BCAH820_0648 or BCAH820_2682 or BCAH820_3517 or BCAH820_4189 or BCAH820_5466 | -
MNXR2438_i: sn-Glycerol-3-phosphate:NAD+ 2-oxidoreductase | H(+) + NADH(2-) + glycerone phosphate <=> sn-glycerol 3-phosphate(2-) + NAD(+) | intracellular | 1.1.1.261, 1.1.1.8, 1.1.1.94 | BCAH820_1599 | -
MNXR2439_i: sn-Glycerol-3-phosphate:NADP+ 2-oxidoreductase | H(+) + NADPH + glycerone phosphate <=> NADP(+) + sn-glycerol 3-phosphate(2-) | intracellular | 1.1.1.261, 1.1.1.94 | BCAH820_1599 or MetaCyc_GHSL_1610_MONOMER | -
MNXR55514_i: sn-Glycerol-3-phosphate:(acceptor) 2-oxidoreductase | H(+) + sn-glycerol 3-phosphate(2-) + FAD <=> H(+) + FADH2 + glycerone phosphate | intracellular | 1.1.5.3, 1.1.99.5 | BCAH820_1107 | -
MNXR1099_i: CDP-diacylglycerol:sn-glycerol-3-phosphate 3-phosphatidyltransferase | H(+) + CMP + 3-(3-sn-phosphatidyl)-sn-glycerol 1-phosphate <=> a CDP-diacylglycerol + sn-glycerol 3-phosphate(2-) | intracellular | 2.7.8.5 | BCAH820_3794 or MetaCyc_GHSL_3807_MONOMER | -
MNXR59314_i: CDP-diacylglycerol:phosphatidylglycerol 3-phosphatidyltransferase | H(+) + CMP + a cardiolipin <=> a CDP-diacylglycerol + sn-glycerol 3-phosphate(2-) | intracellular | 2.7.8.-, 2.7.8.5 | BCAH820_0680 or BCAH820_1274 or BCAH820_1844 or BCAH820_2087 or BCAH820_5439 or MetaCyc_GHSL_690_MONOMER or MetaCyc_GHSL_1285_MONOMER | -
MNXR56282_i: R07390 | alditol + a cardiolipin <=> 2 sn-glycerol 3-phosphate(2-) | intracellular | 2.7.8.- | BCAH820_0680 or BCAH820_1274 or BCAH820_1844 or BCAH820_2087 or BCAH820_5439 or MetaCyc_GHSL_690_MONOMER or MetaCyc_GHSL_1285_MONOMER | -
MNXR56093_i: Phosphatidylglycerophosphate phosphohydrolase | H2O + 3-(3-sn-phosphatidyl)-sn-glycerol 1-phosphate <=> sn-glycerol 3-phosphate(2-) + phosphate | intracellular | 3.1.3.27 | - | -
MNXR56304_i: Phsophatidyl-L-serine carboxy-lyase | H(+) + 3-sn-phosphatidyl-L-serine <=> CO(2) + sn-glycero-3-phosphoethanolamine zwitterion | intracellular | 4.1.1.65 | BCAH820_4360 or MetaCyc_GHSL_4374_MONOMER | -

Genes: BCAH820_1041, BCAH820_1507, MetaCyc_GHSL_1518_MONOMER, MetaCyc_GHSL_1052_MONOMER, BCAH820_0226, BCAH820_2267, MetaCyc_GHSL_231_MONOMER, MetaCyc_GHSL_2280_MONOMER, BCAH820_3615, BCAH820_3867, MetaCyc_GHSL_2497_MONOMER, MetaCyc_GHSL_3628_MONOMER, MetaCyc_GHSL_3880_MONOMER, BCAH820_4324, MetaCyc_GHSL_4337_MONOMER, BCAH820_0732, MetaCyc_GHSL_742_MONOMER, BCAH820_0648, BCAH820_2682, BCAH820_3517, BCAH820_4189, BCAH820_5466, BCAH820_1599, MetaCyc_GHSL_1610_MONOMER, BCAH820_1107, BCAH820_4878, BCAH820_3834, MetaCyc_GHSL_3847_MONOMER, BCAH820_4360, MetaCyc_GHSL_4374_MONOMER, BCAH820_3794, MetaCyc_GHSL_3807_MONOMER, BCAH820_0680, BCAH820_1274, BCAH820_1844, BCAH820_2087, BCAH820_5439, MetaCyc_GHSL_690_MONOMER, MetaCyc_GHSL_1285_MONOMER, MetaCyc_GHSL_832_MONOMER, MetaCyc_GHSL_2039_MONOMER, MetaCyc_GHSL_3955_MONOMER